Cardiolipin Biosynthesis CL(18:1(11Z)/22:6(4Z,7Z,10Z,13Z,16Z,19Z)/22:6(4Z,7Z,10Z,13Z,16Z,19Z)/18:1(9Z)) (SMP0079083, PW080099)

Organism: Bos taurus
Category: Metabolite Pathway / Metabolic
Propagated by homology from SMP0028885

Reactions and transport
1. NADH + Dihydroxyacetone phosphate + Hydrogen Ion => NAD + Glycerol 3-phosphate; catalyst: Glycerol-3-phosphate dehydrogenase [NAD(+)], cytoplasmic (GPD1)
2. Glycerol 3-phosphate + cis-Vaccenoyl-CoA => Coenzyme A + LPA(18:1(11Z)/0:0); catalyst: Dihydroxyacetone phosphate acyltransferase (GNPAT)
3. Docosahexaenoyl-CoA + LPA(18:1(11Z)/0:0) => Coenzyme A + PA(18:1(11Z)/22:6(4Z,7Z,10Z,13Z,16Z,19Z)); catalyst: 1-acyl-sn-glycerol-3-phosphate acyltransferase delta (AGPAT4)
4. Transport: PA(18:1(11Z)/22:6(4Z,7Z,10Z,13Z,16Z,19Z)) [Mitochondrial Outer Membrane] => PA(18:1(11Z)/22:6(4Z,7Z,10Z,13Z,16Z,19Z)) [Mitochondrial Inner Membrane]
5. Cytidine triphosphate + PA(18:1(11Z)/22:6(4Z,7Z,10Z,13Z,16Z,19Z)) => CDP-DG(18:1(11Z)/22:6(4Z,7Z,10Z,13Z,16Z,19Z)) + Pyrophosphate; catalyst: Phosphatidate cytidylyltransferase 2 (CDS2); EC 2.7.7.41
6. CDP-DG(18:1(11Z)/22:6(4Z,7Z,10Z,13Z,16Z,19Z)) + Glycerol 3-phosphate => Cytidine monophosphate + PGP(18:1(11Z)/22:6(4Z,7Z,10Z,13Z,16Z,19Z)); catalyst: CDP-diacylglycerol--glycerol-3-phosphate 3-phosphatidyltransferase, mitochondrial (PGS1); EC 2.7.8.5
7. Water + PGP(18:1(11Z)/22:6(4Z,7Z,10Z,13Z,16Z,19Z)) => Phosphate + PG(18:1(11Z)/22:6(4Z,7Z,10Z,13Z,16Z,19Z)); catalyst: Protein tyrosine phosphatase, mitochondrial 1 (PTPMT1)
8. CDP-DG(22:6(4Z,7Z,10Z,13Z,16Z,19Z)/18:1(9Z)) + PG(18:1(11Z)/22:6(4Z,7Z,10Z,13Z,16Z,19Z)) => Cytidine monophosphate + CL(18:1(11Z)/22:6(4Z,7Z,10Z,13Z,16Z,19Z)/22:6(4Z,7Z,10Z,13Z,16Z,19Z)/18:1(9Z)); catalyst: CRLS1 protein (CRLS1)

Linked pathways
Glycolysis via Dihydroxyacetone phosphate

Proteins
Glycerol-3-phosphate dehydrogenase [NAD(+)], cytoplasmic (GPD1, Q5EA88); Phosphatidate cytidylyltransferase 2 (CDS2, A0JNC1); Dihydroxyacetone phosphate acyltransferase (GNPAT, A4IF87); CDP-diacylglycerol--glycerol-3-phosphate 3-phosphatidyltransferase, mitochondrial (PGS1, Q2KJ28); CRLS1 protein (CRLS1, A5PJS7); Protein tyrosine phosphatase, mitochondrial 1 (PTPMT1, Q2NKZ7); 1-acyl-sn-glycerol-3-phosphate acyltransferase delta (AGPAT4, Q5E9R2)

Metabolites
CDP-DG(18:1(11Z)/22:6(4Z,7Z,10Z,13Z,16Z,19Z)); CDP-DG(22:6(4Z,7Z,10Z,13Z,16Z,19Z)/18:1(9Z)); CL(18:1(11Z)/22:6(4Z,7Z,10Z,13Z,16Z,19Z)/22:6(4Z,7Z,10Z,13Z,16Z,19Z)/18:1(9Z)); Coenzyme A; Cytidine monophosphate; Cytidine triphosphate; Dihydroxyacetone phosphate; Docosahexaenoyl-CoA; Glycerol 3-phosphate; Hydrogen Ion; LPA(18:1(11Z)/0:0); NAD; NADH; PA(18:1(11Z)/22:6(4Z,7Z,10Z,13Z,16Z,19Z)); PG(18:1(11Z)/22:6(4Z,7Z,10Z,13Z,16Z,19Z)); PGP(18:1(11Z)/22:6(4Z,7Z,10Z,13Z,16Z,19Z)); Phosphate; Pyrophosphate; Water; cis-Vaccenoyl-CoA

Summary
Cardiolipin (CL) is an important component of the inner mitochondrial membrane where it constitutes about 20% of the total lipid composition. It is essential for the optimal function of numerous enzymes that are involved in mitochondrial energy metabolism. (Wikipedia) Cardiolipin biosynthesis occurs mainly in the mitochondria, but there also exists an alternative synthesis route for CDP-diacylglycerol that takes place in the endoplasmic reticulum. This second route may supplement this pathway. All membrane-localized enzymes are coloured dark green in the image. First, dihydroxyacetone phosphate (or glycerone phosphate) from glycolysis is used by the cytosolic enzyme glycerol-3-phosphate dehydrogenase [NAD(+)] to synthesize sn-glycerol 3-phosphate. Second, the mitochondrial outer membrane enzyme glycerol-3-phosphate acyltransferase esterifies an acyl-group to the sn-1 position of sn-glycerol 3-phosphate to form 1-acyl-sn-glycerol 3-phosphate (lysophosphatidic acid or LPA). Third, the enzyme 1-acyl-sn-glycerol-3-phosphate acyltransferase converts LPA into phosphatidic acid (PA or 1,2-diacyl-sn-glycerol 3-phosphate) by esterifying an acyl-group to the sn-2 position of the glycerol backbone. PA is then transferred to the inner mitochondrial membrane to continue cardiolipin synthesis. Fourth, magnesium-dependent phosphatidate cytidylyltransferase catalyzes the conversion of PA into CDP-diacylglycerol. Fifth, CDP-diacylglycerol--glycerol-3-phosphate 3-phosphatidyltransferase synthesizes phosphatidylglycerophosphate (PGP). Sixth, phosphatidylglycerophosphatase and protein-tyrosine phosphatase dephosphorylates PGP to form phosphatidylglycerol (PG). Last, cardiolipin synthase catalyzes the synthesis of cardiolipin by transferring a phosphatidyl group from a second CDP-diacylglycerol to PG. It requires a divalent metal cation cofactor.

References
PMID 22409430, PMID 16305752, PMID 19393038